Path2Models BMID000000142341: Reactions with no subsystem (part 1 of 7)
Organism: Escherichia coli OR:K5:H- (strain ABU 83972)
980 reactions and 772 genes.

1. R07462, EC 2.7.7.73
   C15814 <=> C15815  (intracellular)
   Genes: ECABU_c45080

2. R07465
   2-iminoacetate + C15815 + L-tyrosine zwitterion <=> 4-methyl-5-(2-phosphonatooxyethyl)thiazole(2-)  (intracellular)
   Genes: ECABU_c45060

3. R07464
   4-methyl-5-(2-phosphonatooxyethyl)thiazole(2-) <=> C15815 + 1-deoxy-D-xylulose 5-phosphate(2-) + L-tyrosine zwitterion  (intracellular)
   Genes: ECABU_c45060 or ECABU_c45050

4. MNXR24802_i, EC 2.8.1.10
   2-iminoacetate + 1-deoxy-D-xylulose 5-phosphate(2-) + a thiocarboxy-adenylated-[ThiS-Protein] <=> a ThiS sulfur-carrier protein + 2 H2O + (R,Z)- 2-(2-carboxy-4-methylthiazol-5(2H)-ylidene)ethyl phosphate  (intracellular)

5. MNXR24017_i, EC 2.7.7.73
   diphosphate(3-) + a carboxy-adenylated-[ThiS sulfur-carrier protein] <=> a ThiS sulfur-carrier protein + ATP  (intracellular)

6. MNXR62641_i, EC 2.5.1.3
   2 H(+) + 2-Methyl-4-amino-5-hydroxymethylpyrimidine diphosphate + (R,Z)- 2-(2-carboxy-4-methylthiazol-5(2H)-ylidene)ethyl phosphate <=> diphosphate(3-) + CO(2) + thiamine(1+) monophosphate(2-)  (intracellular)
   Genes: MetaCyc_GI9N_4390_MONOMER

7. pyruvate:NAD+ 2-oxidoreductase (CoA-acetylating), EC 1.2.1.-, 1.2.1.51, 1.2.4.1, 1.8.1.4, 2.3.1.12
   CoA + pyruvate + NAD(+) <=> NADH(2-) + CO(2) + acetyl-CoA(4-)  (intracellular)
   Genes: ECABU_c01250 or ECABU_c01280 or ECABU_c01290 or ECABU_c08640 or ECABU_c09410 or ECABU_c35310 or ECABU_c44620 or ECABU_c45880 or MetaCyc_GI9N_893_MONOMER

8. Acetyl-CoA:carbon-dioxide ligase (ADP-forming), EC 6.4.1.2
   acetyl-CoA(4-) + Carboxybiotin-carboxyl-carrier protein <=> malonyl-CoA(5-) + Holo-[carboxylase]  (intracellular)
   Genes: ECABU_c01980 or ECABU_c26490 or ECABU_c36640 or ECABU_c36650

9. biotin-carboxyl-carrier-protein:carbon-dioxide ligase (ADP-forming), EC 6.3.4.14
   ATP + bicarbonate + Holo-[carboxylase] <=> Carboxybiotin-carboxyl-carrier protein + ADP + phosphate  (intracellular)
   Genes: ECABU_c36650 or ECABU_c01980 or ECABU_c26490 or ECABU_c36640

10. MNXR19372_i, EC 2.3.1.128
   CoA + a ribosomal protein-N-acetyl-L-alanine <=> acetyl-CoA(4-) + a ribosomal protein-L-alanine  (intracellular)
   Genes: MetaCyc_GI9N_1254_MONOMER or MetaCyc_GI9N_4871_MONOMER

11. Acetyl-CoA:citrate CoA-transferase, EC 2.8.3.10
   citrate + acetyl-CoA(4-) <=> (3S)-citryl-CoA(6-) + acetate  (intracellular)
   Genes: MetaCyc_GI9N_651_MONOMER

12. citrate oxaloacetate-lyase (forming acetate from the pro-S carboxymethyl group of citrate), EC 4.1.3.6
   citrate <=> acetate + oxaloacetate  (intracellular)
   Genes: ECABU_c06660 or ECABU_c06680 or ECABU_c06690 or ECABU_c07650 or MetaCyc_GI9N_2509_MONOMER or MetaCyc_GI9N_652_MONOMER or MetaCyc_GI9N_653_MONOMER

13. O3-acetyl-L-serine:thiosulfate 2-amino-2-carboxyethyltransferase (reducing, L-cysteine-forming), EC 2.5.1.47, 2.5.1.49, 4.2.99.8
   H(+) + thioredoxin + trioxidosulfanidosulfate(1-) + O-acetyl-L-serine zwitterion <=> thioredoxin disulfide + acetate + L-cysteine zwitterion + HSO(3)(-)  (intracellular)
   Genes: ECABU_c27350 or ECABU_c27410

14. MNXR61934_i, EC 3.1.1.6
   H2O + 13-[O(2')-β-D-glucopyranosyl-β-D-glucopyranosyloxy]docosanoate O(6'')-acetate <=> H(+) + acetate + 13-[O(2')-β-D-glucopyranosyl-β-D-glucopyranosyloxy]docosanoate  (intracellular)
   Genes: MetaCyc_GI9N_546_MONOMER

15. RXN-13889
   a sophorosyloxyfatty acid 6',6''-diacetate: + H2O <=> a sophorosyloxyfatty acid O(6'')-acetate: + acetate + H(+)  (intracellular)
   Genes: MetaCyc_GI9N_546_MONOMER

16. MNXR61935_i, EC 3.1.1.6
   H2O + 13-sophorosyloxydocosanoate 6',6''-diacetate <=> H(+) + acetate + 13-[O(2')-β-D-glucopyranosyl-β-D-glucopyranosyloxy]docosanoate O(6'')-acetate  (intracellular)

17. RXN-13890
   a sophorosyloxyfatty acid O(6'')-acetate: + H2O <=> a sophorosyloxyfatty acid: + acetate + H(+)  (intracellular)
   Genes: MetaCyc_GI9N_546_MONOMER

18. Acetic-ester acetylhydrolase, EC 3.1.1.6
   H2O + acetyl ester <=> H(+) + acetate + a primary alcohol  (intracellular)
   Genes: MetaCyc_GI9N_546_MONOMER

19. MNXR62107_i, EC 1.8.1.-
   H2O + NAD(+) + a primary alcohol <=> H(+) + NADH(2-) + alkyl hydroperoxide  (intracellular)
   Genes: MetaCyc_GI9N_643_MONOMER or MetaCyc_GI9N_644_MONOMER

20. MNXR61450_i, EC 1.11.1.15
   [protein]-disulfide + H2O + a primary alcohol <=> alkyl hydroperoxide + 2 peptidyl-cysteine  (intracellular)
   Genes: MetaCyc_GI9N_1684_MONOMER or MetaCyc_GI9N_2717_MONOMER

21. MNXR63926_i, EC 1.11.1.15
   thioredoxin + alkyl hydroperoxide <=> thioredoxin disulfide + H2O + a primary alcohol  (intracellular)
   Genes: MetaCyc_GI9N_1573_MONOMER or MetaCyc_GI9N_1684_MONOMER or MetaCyc_GI9N_2717_MONOMER

22. MNXR37386_i, EC 1.1.2.7
   2 an oxidized cytochrome cL + a primary alcohol <=> 2 a reduced cytochrome cL + aldehyde  (intracellular)
   Genes: MetaCyc_GI9N_430_MONOMER

23. MNXR37387_i, EC 1.1.2.8
   a primary alcohol + 2 an oxidized cytochrome c550 <=> aldehyde + 2 a reduced cytochrome c550  (intracellular)
   Genes: MetaCyc_GI9N_430_MONOMER

24. alcohol:azurin oxidoreductase, EC 1.1.9.1
   a primary alcohol + an oxidized azurin <=> aldehyde + a reduced azurin  (intracellular)
   Genes: MetaCyc_GI9N_430_MONOMER

25. primary_alcohol:NADP+ oxidoreductase, EC 1.1.1.2, 1.1.1.71
   H(+) + aldehyde + NADPH <=> NADP(+) + a primary alcohol  (intracellular)
   Genes: MetaCyc_GI9N_430_MONOMER

26. phosphate-monoester phosphohydrolase, EC 3.1.3.1, 3.1.3.2
   a primary alcohol + phosphate <=> phosphate monoester (0) + H2O  (intracellular)
   Genes: MetaCyc_GI9N_452_MONOMER or MetaCyc_GI9N_993_MONOMER or MetaCyc_GI9N_4474_MONOMER

27. Glycerophosphodiester glycerophosphohydrolase, EC 3.1.4.46
   H2O + glycerol 1-phosphodiester <=> H(+) + sn-glycerol 3-phosphate(2-) + a primary alcohol  (intracellular)
   Genes: MetaCyc_GI9N_2503_MONOMER or MetaCyc_GI9N_3772_MONOMER

28. Carboxylic-ester hydrolase, EC 3.1.1.1
   H(+) + fatty acid anion + a primary alcohol <=> carboxylic ester + H2O  (intracellular)
   Genes: MetaCyc_GI9N_4619_MONOMER or MetaCyc_GI9N_3727_MONOMER

29. MNXR61891_i, EC 3.2.1.31
   acceptor beta-D-glucuronoside + H2O <=> a primary alcohol + D-glucuronate  (intracellular)
   Genes: MetaCyc_GI9N_1827_MONOMER

30. MNXR57437_i, EC 1.11.2.3
   A + alkyl hydroperoxide <=> 2 a primary alcohol  (intracellular)
   Genes: MetaCyc_GI9N_1024_MONOMER

31. MNXR61965_i, EC 5.3.1.12
   keto-D-fructuronate <=> D-glucuronate  (intracellular)
   Genes: MetaCyc_GI9N_3417_MONOMER

32. MNXR62064_i, EC 2.7.8.20
   an MDO-6-(glycerophospho)-D-glucose + 1,2-diacyl-sn-glycerol <=> an MDO-O-glucose + sn-glycerol 3-phosphate(2-)  (intracellular)
   Genes: MetaCyc_GI9N_4856_MONOMER

33. RXN-13805
   hexadecanedioyl-CoA: C37H60N7O19P3S + sn-glycerol 3-phosphate(2-) <=> CoA + 1-C16:0-DCA-2-LPA: C19H35O9P  (intracellular)
   Genes: MetaCyc_GI9N_4444_MONOMER

34. acyl-ACP:sn-glycerol-3-phosphate 1-O-acyltransferase, EC 2.3.1.15
   sn-glycerol 3-phosphate(2-) + acyl-[acyl-carrier protein] <=> 1-acyl-sn-glycerol 3-phosphate + holo-[acyl-carrier protein]  (intracellular)
   Genes: MetaCyc_GI9N_4444_MONOMER

35. acyl-ACP:1-acyl-sn-glycerol-3-phosphate 2-O-acyltransferase, EC 2.3.1.51
   a 1,2-diacylglycerol-3-phosphate + holo-[acyl-carrier protein] <=> 1-acyl-sn-glycerol 3-phosphate + acyl-[acyl-carrier protein]  (intracellular)
   Genes: MetaCyc_GI9N_3335_MONOMER

36. MNXR63931_i, EC 2.3.1.51
   a 1,2-diacylglycerol-3-phosphate + holo-[acyl-carrier protein] <=> 1-acyl-sn-glycerol 3-phosphate + a 2,3,4-saturated fatty acyl-[acp]  (intracellular)

37. MNXR36837_i, EC 2.3.1.41
   CO(2) + a 3-oxoacyl-[acp] + holo-[acyl-carrier protein] <=> a 2,3,4-saturated fatty acyl-[acp] + a malonyl-[acp]  (intracellular)
   Genes: MetaCyc_GI9N_1471_MONOMER or MetaCyc_GI9N_2584_MONOMER or MetaCyc_GI9N_1278_MONOMER or MetaCyc_GI9N_1282_MONOMER

38. MNXR20331_i, EC 1.3.1.10
   H(+) + a trans-2-enoyl-[acyl-carrier protein] + NADPH <=> NADP(+) + a 2,3,4-saturated fatty acyl-[acp]  (intracellular)

39. MNXR20330_i, EC 1.3.1.9
   H(+) + NADH(2-) + a trans-2-enoyl-[acyl-carrier protein] <=> a 2,3,4-saturated fatty acyl-[acp] + NAD(+)  (intracellular)
   Genes: MetaCyc_GI9N_1540_MONOMER

40. 2-Oxoglutarate dehydrogenase complex, EC 1.2.1.52, 1.2.4.2, 1.8.1.4, 2.3.1.61
   CoA + 2-oxoglutarate + NAD(+) <=> NADH(2-) + CO(2) + succinyl-CoA(5-)  (intracellular)
   Genes: ECABU_c01290 or ECABU_c07710 or ECABU_c07720 or ECABU_c45860 or ECABU_c45870 or ECABU_c45880

41. 2-oxoglutarate:[dihydrolipoyllysine-residue succinyltransferase]-lipoyllysine 2-oxidoreductase (decarboxylating, acceptor-succinylating), EC 1.2.4.2
   2 H(+) + 2-oxoglutarate + Enzyme N6-(lipoyl)lysine <=> CO(2) + [Dihydrolipoyllysine-residue succinyltransferase] S-succinyldihydrolipoyllysine  (intracellular)
   Genes: ECABU_c01290 or ECABU_c07710 or ECABU_c07720 or ECABU_c45860 or ECABU_c45870 or ECABU_c45880

42. R09094
   H(+) + formate <=> CO(2) + H2  (intracellular)
   Genes: ECABU_c17080 or ECABU_c17110 or ECABU_c17120 or ECABU_c43970 or ECABU_c43980 or ECABU_c43990 or ECABU_c46300 or MetaCyc_GI9N_2908_MONOMER or MetaCyc_GI9N_2910_MONOMER or MetaCyc_GI9N_2912_MONOMER

43. RXN-13158.c, EC 1.1.1.85
   NAD(+) + (2R,3S)-3-isopropylmalate(2-) <=> NADH(2-) + CO(2) + 4-methyl-2-oxopentanoate  (intracellular)
   Genes: ECABU_c00800 or MetaCyc_GI9N_75_MONOMER

44. MNXR37885_i, EC 2.3.1.41
   CO(2) + a 3-oxo-palmitoyl-[acp] + holo-[acyl-carrier protein] <=> a myristoyl-[acp] + a malonyl-[acp]  (intracellular)
   Genes: MetaCyc_GI9N_1278_MONOMER or MetaCyc_GI9N_1282_MONOMER

45. MNXR63797_i, EC 2.3.1.41
   H(+) + a myristoyl-[acp] + malonyl-CoA <=> CoA + CO(2) + a 3-oxo-palmitoyl-[acp]  (intracellular)
   Genes: MetaCyc_GI9N_1050_MONOMER or MetaCyc_GI9N_1053_MONOMER or MetaCyc_GI9N_1278_MONOMER or MetaCyc_GI9N_1282_MONOMER

46. MNXR23882_i, EC 1.1.1.100
   H(+) + NADPH + a 3-oxo-palmitoyl-[acp] <=> an (R)-3-hydroxypalmitoyl-[acp] + NADP(+)  (intracellular)
   Genes: MetaCyc_GI9N_2404_MONOMER

47. MNXR20008_i, EC 4.2.1.59
   H2O + a trans hexadecenoyl-[acp] <=> an (R)-3-hydroxypalmitoyl-[acp]  (intracellular)

48. MNXR6719_i, EC 1.1.1.128, 1.1.1.264
   H(+) + NADPH + 5-dehydro-D-gluconate <=> L-idonate + NADP(+)  (intracellular)
   Genes: MetaCyc_GI9N_4699_MONOMER

49. MNXR21918_i, EC 1.1.1.264, 1.1.1.n8
   H(+) + NADH(2-) + 5-dehydro-D-gluconate <=> L-idonate + NAD(+)  (intracellular)

50. RXN0-7021
   2-dehydro-L-idonate + NADPH + H(+) <=> L-idonate + NADP(+)  (intracellular)

51. D-Gluconate:NADP+ 5-oxidoreductase, EC 1.1.1.69
   H(+) + NADPH + 5-dehydro-D-gluconate <=> D-gluconate + NADP(+)  (intracellular)
   Genes: MetaCyc_GI9N_276_MONOMER or MetaCyc_GI9N_4698_MONOMER

52. MNXR62989_i, EC 1.1.1.100
   H(+) + NADPH + 3-oxo-docosapentaenoyl-CoA <=> NADP(+) + 3-hydroxy-docosapentaenoyl-CoA  (intracellular)
   Genes: MetaCyc_GI9N_2404_MONOMER or MetaCyc_GI9N_1280_MONOMER

53. MNXR24442_i, EC 1.1.1.100
   NADPH + a 3-oxo-behenoyl-[acp] <=> NADP(+) + a (R)-3-hydroxybehenoyl-[acp]  (intracellular)
   Genes: MetaCyc_GI9N_2404_MONOMER or MetaCyc_GI9N_1280_MONOMER

54. MNXR19616_i, EC 1.1.1.100
   H(+) + NADPH + a 3-oxoacyl-[acp] <=> NADP(+) + a (3R)-3-hydroxyacyl-[acyl-carrier protein]  (intracellular)
   Genes: MetaCyc_GI9N_2404_MONOMER or MetaCyc_GI9N_1280_MONOMER

55. MNXR19611_i, EC 4.2.1.59
   H2O + a trans-2-enoyl-[acyl-carrier protein] <=> a (3R)-3-hydroxyacyl-[acyl-carrier protein]  (intracellular)

56. MNXR21510_i, EC 1.1.1.100
   H(+) + a 3-oxo-pimelyl-[acp] methyl ester + NADPH <=> a 3R-hydroxypimelyl-[acp] methyl ester + NADP(+)  (intracellular)
   Genes: MetaCyc_GI9N_2404_MONOMER

57. MNXR21511_i, EC 4.2.1.59
   a 3R-hydroxypimelyl-[acp] methyl ester <=> an enoylpimelyl-[acp] methyl ester + H2O  (intracellular)

58. MNXR21512_i, EC 1.3.1.10
   H(+) + an enoylpimelyl-[acp] methyl ester + NADPH <=> a pimelyl-[acp] methyl ester + NADP(+)  (intracellular)

59. MNXR21513_i, EC 3.1.1.85
   H(+) + a pimelyl-[acp] + methanol <=> a pimelyl-[acp] methyl ester + H2O  (intracellular)

60. MNXR23868_i, EC 1.1.1.100
   H(+) + NADPH + a 3-oxo-octanoyl-[acp] <=> a (R)-3-hydroxyoctanoyl-[acp] + NADP(+)  (intracellular)
   Genes: MetaCyc_GI9N_2404_MONOMER

61. MNXR20007_i, EC 4.2.1.59
   H2O + a trans oct-2-enoyl-[acp] <=> a (R)-3-hydroxyoctanoyl-[acp]  (intracellular)

62. MNXR64037_i, EC 1.1.1.100
   H(+) + a cis,cis-delta9,21-3-oxo-C40:2-[acp] + NADPH <=> a cis,cis-delta9,21-3-hydroxyC40:2-[acp] + NADP(+)  (intracellular)
   Genes: MetaCyc_GI9N_2404_MONOMER or MetaCyc_GI9N_1280_MONOMER

63. MNXR20965_i, EC 1.1.1.100
   H(+) + a 3-oxo-cis-Δ7-tetradecenoyl-[acp] + NADPH <=> a 3R-hydroxy cis Δ7-tetradecenoyl-[acp] + NADP(+)  (intracellular)
   Genes: MetaCyc_GI9N_2404_MONOMER or MetaCyc_GI9N_1280_MONOMER

64. MNXR20966_i, EC 4.2.1.59
   a 3R-hydroxy cis Δ7-tetradecenoyl-[acp] <=> a trans-Δ3-cis-Δ7-tetradecenoyl-[acp] + H2O  (intracellular)

65. MNXR20967_i, EC 1.3.1.10
   H(+) + a trans-Δ3-cis-Δ7-tetradecenoyl-[acp] + NADPH <=> a cis-Δ7-tetradecenoyl-[acp] + NADP(+)  (intracellular)

66. MNXR37316_i, EC 2.3.1.41
   a 3-oxo-cis-Δ9-hexadecenoyl-[acp] + CO(2) + holo-[acyl-carrier protein] <=> a cis-Δ7-tetradecenoyl-[acp] + a malonyl-[acp]  (intracellular)
   Genes: MetaCyc_GI9N_1278_MONOMER or MetaCyc_GI9N_1282_MONOMER

67. MNXR64034_i, EC 2.3.1.41
   a cis-delta11-C30:1-[acp] + a malonyl-[acp] <=> a cis-delta13-3-oxo-C32:1-[acp] + CO(2) + holo-[acyl-carrier protein]  (intracellular)
   Genes: MetaCyc_GI9N_1278_MONOMER or MetaCyc_GI9N_1282_MONOMER

68. MNXR64039_i, EC 1.1.1.100
   H(+) + a cis-delta13-3-oxo-C32:1-[acp] + NADPH <=> a cis-delta13-3-hydroxyC32:1-[acp] + NADP(+)  (intracellular)
   Genes: MetaCyc_GI9N_2404_MONOMER

69. MNXR23871_i, EC 1.1.1.100
   H(+) + NADPH + a 3-oxo-decanoyl-[acp] <=> NADP(+) + an (R)-3-hydroxydecanoyl-[acp]  (intracellular)
   Genes: MetaCyc_GI9N_2404_MONOMER

70. MNXR20342_i, EC 4.2.1.59
   H2O + a trans-Δ2-decenoyl-[acp] <=> an (R)-3-hydroxydecanoyl-[acp]  (intracellular)
   Genes: MetaCyc_GI9N_1052_MONOMER

71. MNXR64025_i, EC 1.1.1.100
   H(+) + a cis,cis-delta17,35-3-oxo-C54:2-[acp] + NADPH <=> a cis,cis-delta17,35-3-hydroxyC54:2-[acp] + NADP(+)  (intracellular)
   Genes: MetaCyc_GI9N_2404_MONOMER or MetaCyc_GI9N_1280_MONOMER

72. MNXR64058_i, EC 1.1.1.100
   H(+) + a cis,cis-delta5,17-3-oxo-C36:2-[acp] + NADPH <=> a cis,cis-delta5,17-3-hydroxyC36:2[acp] + NADP(+)  (intracellular)
   Genes: MetaCyc_GI9N_2404_MONOMER or MetaCyc_GI9N_1280_MONOMER

73. MNXR23874_i, EC 1.1.1.100
   H(+) + NADPH + a 3-oxo-dodecanoyl-[acp] <=> a (R)-3-hydroxydodecanoyl-[acp] + NADP(+)  (intracellular)
   Genes: MetaCyc_GI9N_2404_MONOMER

74. MNXR23875_i, EC 4.2.1.59
   H2O + a trans dodec-2-enoyl-[acp] <=> a (R)-3-hydroxydodecanoyl-[acp]  (intracellular)

75. MNXR64075_i, EC 1.1.1.100
   H(+) + a cis,cis-delta11,23-3-oxo-C42:2-[acp] + NADPH <=> a cis,cis-delta11,23-3-hydroxyC42:2-[acp] + NADP(+)  (intracellular)
   Genes: MetaCyc_GI9N_2404_MONOMER or MetaCyc_GI9N_1280_MONOMER

76. MNXR23861_i, EC 1.1.1.100
   H(+) + NADPH + an acetoacetyl-[acp] <=> NADP(+) + a (R)-3-hydroxybutanoyl-[acp]  (intracellular)
   Genes: MetaCyc_GI9N_2404_MONOMER or MetaCyc_GI9N_1280_MONOMER

77. MNXR20006_i, EC 4.2.1.59
   H2O + a crotonyl-[acp] <=> a (R)-3-hydroxybutanoyl-[acp]  (intracellular)

78. MNXR64086_i, EC 1.1.1.100
   H(+) + a cis-delta17-3-oxo-C36:1-[acp] + NADPH <=> a cis-delta17-3-hydroxyC36:1-[acp] + NADP(+)  (intracellular)
   Genes: MetaCyc_GI9N_2404_MONOMER

79. MNXR21506_i, EC 1.1.1.100
   H(+) + a 3-oxo-glutaryl-[acp] methyl ester + NADPH <=> a 3R-hydroxyglutaryl-[acp] methyl ester + NADP(+)  (intracellular)
   Genes: MetaCyc_GI9N_2404_MONOMER

80. MNXR21507_i, EC 4.2.1.59
   a 3R-hydroxyglutaryl-[acp] methyl ester <=> an enoylglutaryl-[acp] methyl ester + H2O  (intracellular)

81. MNXR21508_i, EC 1.3.1.10
   H(+) + an enoylglutaryl-[acp] methyl ester + NADPH <=> a glutaryl-[acp] methyl ester + NADP(+)  (intracellular)

82. MNXR37413_i, EC 2.3.1.41
   a 3-oxo-pimelyl-[acp] methyl ester + CO(2) + holo-[acyl-carrier protein] <=> a glutaryl-[acp] methyl ester + a malonyl-[acp]  (intracellular)
   Genes: MetaCyc_GI9N_1278_MONOMER or MetaCyc_GI9N_1282_MONOMER

83. MNXR64047_i, EC 2.3.1.41
   a cis-delta13-C32:1-[acp] + a malonyl-[acp] <=> a cis-delta15-3-oxo-C34:1-[acp] + CO(2) + holo-[acyl-carrier protein]  (intracellular)
   Genes: MetaCyc_GI9N_1278_MONOMER or MetaCyc_GI9N_1282_MONOMER

84. MNXR64051_i, EC 1.1.1.100
   H(+) + a cis-delta15-3-oxo-C34:1-[acp] + NADPH <=> a cis-delta15-3-hydroxyC34:1-[acp] + NADP(+)  (intracellular)
   Genes: MetaCyc_GI9N_2404_MONOMER

85. MNXR23864_i, EC 1.1.1.100
   H(+) + NADPH + a 3-oxo-hexanoyl-[acp] <=> an (R)-3-hydroxyhexanoyl-[acp] + NADP(+)  (intracellular)
   Genes: MetaCyc_GI9N_2404_MONOMER

86. MNXR23865_i, EC 4.2.1.59
   H2O + a trans hex-2-enoyl-[acp] <=> an (R)-3-hydroxyhexanoyl-[acp]  (intracellular)

87. MNXR64056_i, EC 1.1.1.100
   H(+) + a cis,cis-delta7,25-3-oxo-C44:2-[acp] + NADPH <=> a cis,cis-delta7,25-3-hydroxyC44:2-[acp] + NADP(+)  (intracellular)
   Genes: MetaCyc_GI9N_2404_MONOMER or MetaCyc_GI9N_1280_MONOMER

88. MNXR64080_i, EC 1.1.1.100
   H(+) + a cis-delta5-3-oxo-C24:1-[acp] + NADPH <=> a cis-delta5-3-hydroxyC24:1-[acp] + NADP(+)  (intracellular)
   Genes: MetaCyc_GI9N_2404_MONOMER

89. MNXR23932_i, EC 1.1.1.100
   H(+) + a 3-oxo-stearoyl-[acp] + NADPH <=> a (R)-3-hydroxystearoyl-[acp] + NADP(+)  (intracellular)
   Genes: MetaCyc_GI9N_2404_MONOMER

90. MNXR23933_i, EC 4.2.1.59
   a trans-octadec-2-enoyl-[acp] + H2O <=> a (R)-3-hydroxystearoyl-[acp]  (intracellular)

91. MNXR64017_i, EC 1.1.1.100
   H(+) + a cis,cis-delta15,33-3-oxo-C52:2-[acp] + NADPH <=> a cis,cis-delta15,33-3-hydroxy C52:2-[acp] + NADP(+)  (intracellular)
   Genes: MetaCyc_GI9N_2404_MONOMER or MetaCyc_GI9N_1280_MONOMER

92. MNXR64024_i, EC 1.1.1.100
   H(+) + a cis,cis-delta5,23-3-oxo-C42:2-[acp] + NADPH <=> a cis,cis-delta5,23-3-hydroxyC42:2-[acp] + NADP(+)  (intracellular)
   Genes: MetaCyc_GI9N_2404_MONOMER or MetaCyc_GI9N_1280_MONOMER

93. MNXR64040_i, EC 1.1.1.100
   H(+) + a cis,cis-delta7,19-3-oxo-C38:2-[acp] + NADPH <=> a cis,cis-delta7,19-3-hydroxyC38:2-[acp] + NADP(+)  (intracellular)
   Genes: MetaCyc_GI9N_2404_MONOMER or MetaCyc_GI9N_1280_MONOMER

94. MNXR64074_i, EC 1.1.1.100
   H(+) + a cis,cis-delta21,39-3-oxo-C58:2-[acp] + NADPH <=> a cis,cis-delta21,39-3-hydroxyC58:2-[acp] + NADP(+)  (intracellular)
   Genes: MetaCyc_GI9N_2404_MONOMER or MetaCyc_GI9N_1280_MONOMER

95. MNXR64085_i, EC 1.1.1.100
   H(+) + a cis,cis-delta11,29-3-oxo-C48:2-[acp] + NADPH <=> a cis,cis-delta11,29-3-hydroxy C48:2-[acp] + NADP(+)  (intracellular)
   Genes: MetaCyc_GI9N_2404_MONOMER or MetaCyc_GI9N_1280_MONOMER

96. MNXR64091_i, EC 1.1.1.100
   H(+) + a cis,cis-delta19,31-3-oxo-C50:2-[acp] + NADPH <=> a cis,cis-delta19,31-3-hydroxyC50:2-[acp] + NADP(+)  (intracellular)
   Genes: MetaCyc_GI9N_2404_MONOMER or MetaCyc_GI9N_1280_MONOMER

97. MNXR23892_i, EC 1.1.1.100
   H(+) + a 3-oxo-cis-vaccenoyl-[acp] + NADPH <=> a (R)-3-hydroxy-cis-vaccenoyl-[acp] + NADP(+)  (intracellular)
   Genes: MetaCyc_GI9N_2404_MONOMER

98. MNXR23893_i, EC 4.2.1.59
   a (R)-3-hydroxy-cis-vaccenoyl-[acp] <=> a cis-vaccen-2-enoyl-[acp] + H2O  (intracellular)

99. MNXR23894_i
   H(+) + a cis-vaccen-2-enoyl-[acp] + NADPH <=> a cis-vaccenoyl-[acp] + NADP(+)  (intracellular)

100. MNXR37890_i, EC 3.1.2.14
   H(+) + cis-vaccenate + holo-[acyl-carrier protein] <=> a cis-vaccenoyl-[acp] + H2O  (intracellular)

101. MNXR64031_i, EC 1.1.1.100
   H(+) + a cis,cis-delta13,25-3-oxo-C44:2-[acp] + NADPH <=> a cis,cis-delta13,25-3-hydroxyC44:2-[acp] + NADP(+)  (intracellular)
   Genes: MetaCyc_GI9N_2404_MONOMER or MetaCyc_GI9N_1280_MONOMER

102. MNXR64012_i, EC 1.1.1.100
   H(+) + a cis-delta19-3-oxo-C38:1-[acp] + NADPH <=> a cis-delta19-3-hydroxyC38:1-[acp] + NADP(+)  (intracellular)
   Genes: MetaCyc_GI9N_2404_MONOMER

103. MNXR64043_i, EC 1.1.1.100
   H(+) + a cis-delta21-3-oxo-C40:1-[acp] + NADPH <=> a cis-delta21-3-hydroxyC40:1-[acp] + NADP(+)  (intracellular)
   Genes: MetaCyc_GI9N_2404_MONOMER

104. MNXR64021_i, EC 1.1.1.100
   H(+) + a cis-delta11-3-oxo-C30:1-[acp] + NADPH <=> a cis-delta11-3-hydroxyC30:1-[acp] + NADP(+)  (intracellular)
   Genes: MetaCyc_GI9N_2404_MONOMER

105. MNXR64035_i, EC 1.1.1.100
   H(+) + a cis-delta9-3-oxo-C28:1-[acp] + NADPH <=> a cis-delta9-3-hydroxyC28:1-[acp] + NADP(+)  (intracellular)
   Genes: MetaCyc_GI9N_2404_MONOMER

106. MNXR64079_i, EC 1.1.1.100
   H(+) + a cis,cis-delta17,29-3-oxo-C48:2-[acp] + NADPH <=> a cis,cis-delta17,29-3-hydroxyC48:2-[acp] + NADP(+)  (intracellular)
   Genes: MetaCyc_GI9N_2404_MONOMER or MetaCyc_GI9N_1280_MONOMER

107. MNXR23888_i, EC 1.1.1.100
   H(+) + a 3-oxo-petroslinoyl-[acp] + NADPH <=> a (R)-3-hydroxypetroselinoyl-[acp] + NADP(+)  (intracellular)
   Genes: MetaCyc_GI9N_2404_MONOMER

108. MNXR63690_i, EC 1.3.1.84
   H(+) + NADPH + acryloyl-CoA(4-) <=> NADP(+) + propanoyl-CoA  (intracellular)
   Genes: MetaCyc_GI9N_421_MONOMER

109. MNXR63654_i
   H(+) + CoA + ATP + NADPH + 3-hydroxypropanoate <=> diphosphate(3-) + AMP + H2O + NADP(+) + propanoyl-CoA  (intracellular)
   Genes: MetaCyc_GI9N_421_MONOMER

110. MNXR62077_i, EC 6.2.1.17
   diphosphate(3-) + AMP + propanoyl-CoA <=> CoA + ATP + propionate  (intracellular)
   Genes: MetaCyc_GI9N_421_MONOMER

111. MNXR62078_i, EC 2.8.3.1
   acetate + propanoyl-CoA <=> acetyl-CoA(4-) + propionate  (intracellular)
   Genes: MetaCyc_GI9N_4456_MONOMER

112. MNXR37180_i, EC 2.3.1.79
   CoA + 1-O-acetylmaltose <=> acetyl-CoA(4-) + beta-maltose  (intracellular)
   Genes: MetaCyc_GI9N_529_MONOMER

113. MNXR39720_i, EC 3.2.1.20
   H2O + alpha-maltotriose <=> beta-maltose + alpha-D-glucose  (intracellular)
   Genes: MetaCyc_GI9N_472_MONOMER

114. MNXR61672_i, EC 3.2.1.1
   starch + H2O <=> glucose + beta-maltose  (intracellular)
   Genes: MetaCyc_GI9N_1558_MONOMER or MetaCyc_GI9N_2134_MONOMER or MetaCyc_GI9N_3906_MONOMER

115. MNXR39730_i, EC 2.4.1.25
   beta-D-glucose + alpha-maltotetraose <=> alpha-maltotriose + beta-maltose  (intracellular)
   Genes: MetaCyc_GI9N_3731_MONOMER

116. MNXR62566_i, EC 2.4.1.25
   linear maltodextrin + alpha-D-glucose <=> linear maltodextrin + beta-maltose  (intracellular)
   Genes: MetaCyc_GI9N_3731_MONOMER

117. MNXR63227_i, EC 3.2.1.68
   H2O + glycogen <=> linear maltodextrin  (intracellular)

118. MNXR61837_i, EC 5.4.99.15
   linear maltodextrin <=> a maltooligosyl-trehalose  (intracellular)

119. MNXR61690_i, EC 3.2.1.141
   alpha,alpha-trehalose + linear maltodextrin <=> a maltooligosyl-trehalose  (intracellular)
   Genes: MetaCyc_GI9N_1558_MONOMER

120. 1,4-alpha-D-Glucan:orthophosphate alpha-D-glucosyltransferase, EC 2.4.1.1
   linear maltodextrin + phosphate <=> linear maltodextrin + alpha-D-glucose 1-phosphate(2-)  (intracellular)
   Genes: MetaCyc_GI9N_3732_MONOMER or MetaCyc_GI9N_3751_MONOMER

121. MNXR62565_i, EC 3.2.1.-
   starch + H2O <=> D-glucopyranose + linear maltodextrin + beta-maltose  (intracellular)
   Genes: MetaCyc_GI9N_1558_MONOMER

122. D-Glucose-1-phosphate phosphohydrolase, EC 3.1.3.10
   H2O + alpha-D-glucose 1-phosphate(2-) <=> D-glucopyranose + phosphate  (intracellular)
   Genes: MetaCyc_GI9N_1007_MONOMER

123. MNXR61962_i, EC 5.3.1.5
   D-glucopyranose <=> keto-D-fructose  (intracellular)
   Genes: MetaCyc_GI9N_3900_MONOMER

124. MNXR61950_i, EC 2.7.1.69
   H2O + a [protein]-L-histidine + D-fructofuranose 1-phosphate(2-) <=> keto-D-fructose + 3'-phospho-L-histidine  (intracellular)
   Genes: MetaCyc_GI9N_704_MONOMER or MetaCyc_GI9N_1288_MONOMER or MetaCyc_GI9N_1725_MONOMER or MetaCyc_GI9N_1726_MONOMER or MetaCyc_GI9N_1831_MONOMER or MetaCyc_GI9N_2433_MONOMER or MetaCyc_GI9N_3130_MONOMER or MetaCyc_GI9N_3928_MONOMER or MetaCyc_GI9N_4009_MONOMER or MetaCyc_GI9N_4092_MONOMER or MetaCyc_GI9N_4202_MONOMER or MetaCyc_GI9N_4347_MONOMER or MetaCyc_GI9N_4423_MONOMER

125. MNXR20535_i, EC 1.1.1.67
   H(+) + NADH(2-) + keto-D-fructose <=> D-mannitol + NAD(+)  (intracellular)
   Genes: MetaCyc_GI9N_1736_MONOMER or MetaCyc_GI9N_2439_MONOMER or MetaCyc_GI9N_3328_MONOMER

126. mannitol:NAD+ 1-oxidoreductase, EC 1.1.1.255
   H(+) + NADH(2-) + D-mannopyranose <=> D-mannitol + NAD(+)  (intracellular)
   Genes: MetaCyc_GI9N_1736_MONOMER or MetaCyc_GI9N_2439_MONOMER or MetaCyc_GI9N_3328_MONOMER

127. L-Histidinol:NAD+ oxidoreductase, EC 1.1.1.23
   3 H(+) + 2 NADH(2-) + L-histidine zwitterion <=> L-histidinol(1+) + H2O + 2 NAD(+)  (intracellular)
   Genes: ECABU_c23480 or MetaCyc_GI9N_2286_MONOMER

128. MNXR37188_i, EC 1.1.1.57
   H(+) + NADH(2-) + keto-D-fructuronate <=> D-mannonate + NAD(+)  (intracellular)
   Genes: MetaCyc_GI9N_4824_MONOMER

129. NADH:trimethylamine-N-oxide oxidoreductase, EC 1.6.6.9, 1.7.2.3
   H2O + trimethylamine + NAD(+) <=> 2 H(+) + NADH(2-) + trimethylamine N-oxide  (intracellular)
   Genes: MetaCyc_GI9N_1003_MONOMER

130. 4-(phosphonooxy)threonine:NAD oxidoreductase, EC 1.1.1.262
   NADH(2-) + 3-ammonio-2-oxopropyl phosphate(1-) + CO(2) <=> 4-(phosphonooxy)-L-threonine + NAD(+)  (intracellular)
   Genes: MetaCyc_GI9N_55_MONOMER or MetaCyc_GI9N_711_MONOMER

131. MNXR23444_i, EC 1.14.99.40
   H(+) + NADH(2-) + FMNH2 + dioxygen <=> 5,6-dimethylbenzimidazole + D-erythrose 4-phosphate(2-) + unknown + NAD(+)  (intracellular)

132. MNXR61625_i
   CoA + 2-oxoglutarate + NAD(+) <=> NADH(2-) + CO(2) + succinyl-CoA  (intracellular)

133. MNXR61480_i, EC 1.2.7.3
   CO(2) + 2 reduced ferredoxin + succinyl-CoA <=> CoA + 2 oxidized ferredoxin + 2-oxoglutarate  (intracellular)

134. 2-Oxoglutarate carboxy-lyase, EC 4.1.1.71
   H(+) + 2-oxoglutarate <=> CO(2) + 4-oxobutanoate  (intracellular)

135. MNXR64038_i, EC 2.3.1.41
   a cis-docos-3-enoyl-[acp] + a malonyl-[acp] <=> a cis-delta5-3-oxo-C24:1-[acp] + CO(2) + holo-[acyl-carrier protein]  (intracellular)
   Genes: MetaCyc_GI9N_1278_MONOMER or MetaCyc_GI9N_1282_MONOMER

136. MNXR63989_i, EC 2.3.1.181
   an octanoyl-[acp] + lipoylprotein <=> a [lipoyl-carrier protein] N6-octanoyl-L-lysine + holo-[acyl-carrier protein]  (intracellular)
   Genes: MetaCyc_GI9N_665_MONOMER

137. MNXR63990_i, EC 2.8.1.8
   2 5'-deoxyadenosine + 2 L-methionine zwitterion + a [lipoyl-carrier protein] N6-lipoyl-L-lysine <=> 2 S-adenosyl-L-methionine + a [lipoyl-carrier protein] N6-octanoyl-L-lysine + 2 hydrogen sulfide  (intracellular)
   Genes: MetaCyc_GI9N_663_MONOMER

138. MNXR62756_i, EC 2.3.1.-
   a [glycine-cleavage complex H protein] N6-octanoyl-L-lysine + lipoylprotein <=> a [lipoyl-carrier protein] N6-octanoyl-L-lysine + glycine cleavage system lipoyl carrier  (intracellular)

139. MNXR63877_i
   ATP + octanoate + lipoylprotein <=> diphosphate(3-) + AMP + a [lipoyl-carrier protein] N6-octanoyl-L-lysine  (intracellular)

140. Deoxynucleoside triphosphate:DNA deoxynucleotidyltransferase, EC 2.7.7.31, 2.7.7.49, 2.7.7.7
   2'-deoxyribonucleoside triphosphate + DNA <=> diphosphate(3-) + DNA  (intracellular)
   Genes: MetaCyc_GI9N_61_MONOMER or MetaCyc_GI9N_190_MONOMER or MetaCyc_GI9N_224_MONOMER or MetaCyc_GI9N_326_MONOMER or MetaCyc_GI9N_540_MONOMER or MetaCyc_GI9N_675_MONOMER or MetaCyc_GI9N_1286_MONOMER or MetaCyc_GI9N_2050_MONOMER or MetaCyc_GI9N_2119_MONOMER or MetaCyc_GI9N_4072_MONOMER or MetaCyc_GI9N_4251_MONOMER or MetaCyc_GI9N_4691_MONOMER or MetaCyc_GI9N_4870_MONOMER

141. MNXR61646_i, EC 3.1.21.4, 3.1.21.5
   H2O + DNA <=> a double stranded DNA with 5'-terminal phosphate  (intracellular)
   Genes: MetaCyc_GI9N_4804_MONOMER

142. MNXR61655_i, EC 3.1.26.4
   H2O + a RNA-DNA hybrid <=> DNA + a nucleoside monophosphate  (intracellular)
   Genes: MetaCyc_GI9N_189_MONOMER or MetaCyc_GI9N_223_MONOMER